Pathway: 2-Oxocarboxylic acid metabolism - Tenacibaculum dicentrarchi
KEGG pathway tdi01210
Organism: Tenacibaculum dicentrarchi (Prokaryotes > Bacteria > Bacteroidota > Tenacibaculum)
Derived from the reference map by orthology, which does not show that the pathway is active here.
Class: Pathway map

Valine/isoleucine biosynthesis, pyruvate => valine / 2-oxobutanoate => isoleucine (module M00019, complete in this genome)
(1) Pyruvate => (S)-2-Acetolactate. (S)-2-Acetolactate + CO2 <=> 2 Pyruvate (R00226, EC 2.2.1.6). Catalysed by acetolactate synthase I/II/III large subunit: AUW17_05670; acetolactate synthase I/III small subunit: AUW17_05675.
(2) (S)-2-Acetolactate <=> 3-Hydroxy-3-methyl-2-oxobutanoic acid (R05071, EC 1.1.1.86). Catalysed by ketol-acid reductoisomerase: AUW17_05680.
(3) 3-Hydroxy-3-methyl-2-oxobutanoic acid => (R)-2,3-Dihydroxy-3-methylbutanoate. (R)-2,3-Dihydroxy-3-methylbutanoate + NADP+ <=> 3-Hydroxy-3-methyl-2-oxobutanoic acid + NADPH + H+ (R04440, EC 1.1.1.86). Catalysed by ketol-acid reductoisomerase: AUW17_05680.
  Alternative to steps 2-3: (S)-2-Acetolactate => (R)-2,3-Dihydroxy-3-methylbutanoate. (R)-2,3-Dihydroxy-3-methylbutanoate + NADP+ <=> (S)-2-Acetolactate + NADPH + H+ (R04439, EC 1.1.1.86). Catalysed by ketol-acid reductoisomerase: AUW17_05680.
(4) (R)-2,3-Dihydroxy-3-methylbutanoate => 3-Methyl-2-oxobutanoic acid. (R)-2,3-Dihydroxy-3-methylbutanoate <=> 3-Methyl-2-oxobutanoic acid + H2O (R04441, EC 4.2.1.9). Catalysed by dihydroxy-acid dehydratase: AUW17_05665.
(5) 3-Methyl-2-oxobutanoic acid <=> L-Valine. L-Valine + 2-Oxoglutarate <=> 3-Methyl-2-oxobutanoic acid + L-Glutamate (R01214, EC 2.6.1.42). Catalysed by branched-chain amino acid aminotransferase: AUW17_03310, AUW17_10495.
(6) New starting compound: 2-Oxobutanoate => (S)-2-Aceto-2-hydroxybutanoate. Pyruvate + 2-Oxobutanoate <=> (S)-2-Aceto-2-hydroxybutanoate + CO2 (R08648, EC 2.2.1.6). Catalysed by acetolactate synthase I/II/III large subunit: AUW17_05670; acetolactate synthase I/III small subunit: AUW17_05675.
(7) (S)-2-Aceto-2-hydroxybutanoate <=> (R)-3-Hydroxy-3-methyl-2-oxopentanoate (R05069, EC 1.1.1.86). Catalysed by ketol-acid reductoisomerase: AUW17_05680.
(8) (R)-3-Hydroxy-3-methyl-2-oxopentanoate => (R)-2,3-Dihydroxy-3-methylpentanoate. (R)-2,3-Dihydroxy-3-methylpentanoate + NADP+ <=> (R)-3-Hydroxy-3-methyl-2-oxopentanoate + NADPH + H+ (R05068, EC 1.1.1.86). Catalysed by ketol-acid reductoisomerase: AUW17_05680.
(9) (R)-2,3-Dihydroxy-3-methylpentanoate => (S)-3-Methyl-2-oxopentanoic acid. (R)-2,3-Dihydroxy-3-methylpentanoate <=> (S)-3-Methyl-2-oxopentanoic acid + H2O (R05070, EC 4.2.1.9). Catalysed by dihydroxy-acid dehydratase: AUW17_05665.
(10) (S)-3-Methyl-2-oxopentanoic acid <=> L-Isoleucine. L-Isoleucine + 2-Oxoglutarate <=> (S)-3-Methyl-2-oxopentanoic acid + L-Glutamate (R02199, EC 2.6.1.42). Catalysed by branched-chain amino acid aminotransferase: AUW17_03310, AUW17_10495.

Citrate cycle, first carbon oxidation, oxaloacetate => 2-oxoglutarate (module M00010, complete in this genome)
(1) Oxaloacetate + Acetyl-CoA => Citrate. Citrate + CoA <=> Acetyl-CoA + H2O + Oxaloacetate (R00351, EC 2.3.3.1). Catalysed by citrate synthase: gltA (AUW17_04145).
(2) Citrate => Isocitrate. Citrate <=> cis-Aconitate + H2O (R01325, EC 4.2.1.3). Catalysed by aconitate hydratase: AUW17_06005; aconitate hydratase 2 / 2-methylisocitrate dehydratase: AUW17_05990. Then: Isocitrate <=> cis-Aconitate + H2O (R01900, EC 4.2.1.3). Catalysed by aconitate hydratase: AUW17_06005; aconitate hydratase 2 / 2-methylisocitrate dehydratase: AUW17_05990. Alternatively: Citrate <=> Isocitrate (R01324, EC 4.2.1.3). Catalysed by aconitate hydratase: AUW17_06005; aconitate hydratase 2 / 2-methylisocitrate dehydratase: AUW17_05990.
(3) Isocitrate => 2-Oxoglutarate. Isocitrate + NADP+ <=> Oxalosuccinate + NADPH + H+ (R01899, EC 1.1.1.42). Catalysed by isocitrate dehydrogenase: AUW17_04470. Then: Oxalosuccinate <=> 2-Oxoglutarate + CO2 (R00268, EC 1.1.1.42). Catalysed by isocitrate dehydrogenase: AUW17_04470. Alternatively: Isocitrate + NADP+ <=> 2-Oxoglutarate + CO2 + NADPH + H+ (R00267, EC 1.1.1.42). Catalysed by isocitrate dehydrogenase: AUW17_04470.

Leucine biosynthesis, 2-oxoisovalerate => 2-oxoisocaproate (module M00432, complete in this genome)
(1) 3-Methyl-2-oxobutanoic acid + Acetyl-CoA => alpha-Isopropylmalate. alpha-Isopropylmalate + CoA <=> Acetyl-CoA + 3-Methyl-2-oxobutanoic acid + H2O (R01213, EC 2.3.3.13). Catalysed by 2-isopropylmalate synthase: AUW17_05635.
(2) alpha-Isopropylmalate => (2R,3S)-3-Isopropylmalate. alpha-Isopropylmalate <=> 2-Isopropylmaleate + H2O (R03968, EC 4.2.1.33). Catalysed by 3-isopropylmalate/(R)-2-methylmalate dehydratase large subunit: AUW17_05640; 3-isopropylmalate/(R)-2-methylmalate dehydratase small subunit: AUW17_05645. Then: (2R,3S)-3-Isopropylmalate <=> 2-Isopropylmaleate + H2O (R04001, EC 4.2.1.33). Catalysed by 3-isopropylmalate/(R)-2-methylmalate dehydratase large subunit: AUW17_05640; 3-isopropylmalate/(R)-2-methylmalate dehydratase small subunit: AUW17_05645.
(3) (2R,3S)-3-Isopropylmalate => 4-Methyl-2-oxopentanoate. (2R,3S)-3-Isopropylmalate + NAD+ <=> (2S)-2-Isopropyl-3-oxosuccinate + NADH + H+ (R04426, EC 1.1.1.85). Catalysed by 3-isopropylmalate dehydrogenase: AUW17_05650. Then: 4-Methyl-2-oxopentanoate + CO2 <=> (2S)-2-Isopropyl-3-oxosuccinate (R01652). Non-enzymatic.

Isoleucine biosynthesis, pyruvate => 2-oxobutanoate (module M00535, partly present)
(1) Pyruvate => (R)-2-Methylmalate. Reaction R07399. No gene is listed for this step.
(2) (R)-2-Methylmalate => 2-Methylmaleate. (R)-2-Methylmalate <=> 2-Methylmaleate + H2O (R03896, EC 4.2.1.35). Catalysed by 3-isopropylmalate/(R)-2-methylmalate dehydratase large subunit: AUW17_05640; 3-isopropylmalate/(R)-2-methylmalate dehydratase small subunit: AUW17_05645.
(3) 2-Methylmaleate => D-erythro-3-Methylmalate. 2-Methylmaleate + H2O <=> D-erythro-3-Methylmalate (R03898, EC 4.2.1.35). Catalysed by 3-isopropylmalate/(R)-2-methylmalate dehydratase large subunit: AUW17_05640; 3-isopropylmalate/(R)-2-methylmalate dehydratase small subunit: AUW17_05645.
(4) D-erythro-3-Methylmalate => 2-Oxobutanoate. 2-Oxobutanoate + CO2 + NADH + H+ <=> D-erythro-3-Methylmalate + NAD+ (R00994, EC 1.1.1.85). Catalysed by 3-isopropylmalate dehydrogenase: AUW17_05650.

Further reactions
  N-Acetyl-L-glutamate 5-semialdehyde => N-Acetylornithine. N-Acetylornithine + 2-Oxoglutarate <=> N-Acetyl-L-glutamate 5-semialdehyde + L-Glutamate (R02283, EC 2.6.1.11). Catalysed by acetylornithine/N-succinyldiaminopimelate aminotransferase: AUW17_05690.
  L-Aspartate => 4-Phospho-L-aspartate. ATP + L-Aspartate <=> ADP + 4-Phospho-L-aspartate (R00480, EC 2.7.2.4). Catalysed by aspartate kinase: AUW17_11800.
  4-Phospho-L-aspartate => L-Aspartate 4-semialdehyde. L-Aspartate 4-semialdehyde + Orthophosphate + NADP+ <=> 4-Phospho-L-aspartate + NADPH + H+ (R02291, EC 1.2.1.11). Catalysed by aspartate-semialdehyde dehydrogenase: AUW17_00285.
  Links 2-Oxoglutarate + L-Phenylalanine and L-Glutamate + Phenylpyruvate. L-Phenylalanine + 2-Oxoglutarate <=> Phenylpyruvate + L-Glutamate (R00694, EC 2.6.1.1). Catalysed by aspartate aminotransferase: AUW17_06785, AUW17_12190.
  Links 2-Oxoglutarate + L-Tyrosine and L-Glutamate + 3-(4-Hydroxyphenyl)pyruvate. L-Tyrosine + 2-Oxoglutarate <=> 3-(4-Hydroxyphenyl)pyruvate + L-Glutamate (R00734, EC 2.6.1.1). Catalysed by aspartate aminotransferase: AUW17_06785, AUW17_12190.
  2-Oxoglutarate => Succinyl-CoA. 2-Oxoglutarate + CoA + NAD+ <=> Succinyl-CoA + CO2 + NADH + H+ (R08549, EC 1.2.1.105). Catalysed by 2-oxoglutarate dehydrogenase E1 component: AUW17_01300; dihydrolipoyl dehydrogenase: AUW17_08090, AUW17_10200; 2-oxoglutarate dehydrogenase E2 component (dihydrolipoamide succinyltransferase): AUW17_01305, AUW17_04575.
  2-Oxoadipate => Glutaryl-CoA. 2-Oxoadipate + CoA + NAD+ <=> Glutaryl-CoA + CO2 + NADH + H+ (R01933, EC 1.2.1.-). Catalysed by dihydrolipoyl dehydrogenase: AUW17_08090, AUW17_10200; 2-oxoglutarate dehydrogenase E2 component (dihydrolipoamide succinyltransferase): AUW17_01305, AUW17_04575.
  Pyruvate => Acetyl-CoA. Pyruvate + CoA + NAD+ <=> Acetyl-CoA + CO2 + NADH + H+ (R00209, EC 1.2.1.104). Catalysed by pyruvate dehydrogenase E1 component subunit alpha: AUW17_09980; pyruvate dehydrogenase E1 component subunit beta: AUW17_11465; dihydrolipoyl dehydrogenase: AUW17_08090, AUW17_10200; pyruvate dehydrogenase E2 component (dihydrolipoyllysine-residue acetyltransferase): AUW17_09985.
  3-Methyl-2-oxobutanoic acid => 2-Methylpropanoyl-CoA. 3-Methyl-2-oxobutanoic acid + CoA + NAD+ <=> 2-Methylpropanoyl-CoA + CO2 + NADH + H+ (R01210, EC 1.2.1.25). Catalysed by dihydrolipoyl dehydrogenase: AUW17_08090, AUW17_10200.
  2-Oxobutanoate <=> (S)-2-Aminobutanoate. (S)-2-Aminobutanoate + 2-Oxoglutarate <=> 2-Oxobutanoate + L-Glutamate (R10991, EC 2.6.1.42). Catalysed by branched-chain amino acid aminotransferase: AUW17_03310, AUW17_10495.
  (S)-3-Methyl-2-oxopentanoic acid => (S)-2-Methylbutanoyl-CoA. (S)-3-Methyl-2-oxopentanoic acid + CoA + NAD+ <=> (S)-2-Methylbutanoyl-CoA + CO2 + NADH + H+ (R03171, EC 1.2.1.25). Catalysed by dihydrolipoyl dehydrogenase: AUW17_08090, AUW17_10200.
  Oxaloacetate <=> L-Aspartate. L-Aspartate + 2-Oxoglutarate <=> Oxaloacetate + L-Glutamate (R00355, EC 2.6.1.1). Catalysed by aspartate aminotransferase: AUW17_06785, AUW17_12190.
  alpha-Isopropylmalate => (2R,3S)-3-Isopropylmalate. (2R,3S)-3-Isopropylmalate <=> alpha-Isopropylmalate (R10170, EC 4.2.1.33). Catalysed by 3-isopropylmalate/(R)-2-methylmalate dehydratase large subunit: AUW17_05640; 3-isopropylmalate/(R)-2-methylmalate dehydratase small subunit: AUW17_05645.
  (2R,3S)-3-Isopropylmalate => 4-Methyl-2-oxopentanoate. (2R,3S)-3-Isopropylmalate + NAD+ <=> 4-Methyl-2-oxopentanoate + CO2 + NADH + H+ (R10052, EC 1.1.1.85). Catalysed by 3-isopropylmalate dehydrogenase: AUW17_05650.
  4-Methyl-2-oxopentanoate <=> L-Leucine. L-Leucine + 2-Oxoglutarate <=> 4-Methyl-2-oxopentanoate + L-Glutamate (R01090, EC 2.6.1.42). Catalysed by branched-chain amino acid aminotransferase: AUW17_03310, AUW17_10495.
  4-Methyl-2-oxopentanoate => 3-Methylbutanoyl-CoA. 4-Methyl-2-oxopentanoate + CoA + NAD+ <=> 3-Methylbutanoyl-CoA + CO2 + NADH + H+ (R01651, EC 1.2.1.25). Catalysed by dihydrolipoyl dehydrogenase: AUW17_08090, AUW17_10200.
  2-(2'-Methylthio)ethylmalic acid <=> 3-(2'-Methylthio)ethylmalic acid (R08620, EC 4.2.1.170). Catalysed by 3-isopropylmalate/(R)-2-methylmalate dehydratase large subunit: AUW17_05640.
  Links 2-Oxo-5-methylthiopentanoic acid and Homomethionine. 2-Oxo-5-methylthiopentanoic acid + L-Amino acid <=> Homomethionine + 2-Oxo acid (R08622, EC 2.6.1.-). Catalysed by branched-chain amino acid aminotransferase: AUW17_03310, AUW17_10495.
  2-(3'-Methylthio)propylmalic acid <=> 3-(3'-Methylthio)propylmalic acid (R08624, EC 4.2.1.170). Catalysed by 3-isopropylmalate/(R)-2-methylmalate dehydratase large subunit: AUW17_05640.
  Links 2-Oxo-6-methylthiohexanoic acid and Dihomomethionine. 2-Oxo-6-methylthiohexanoic acid + L-Amino acid <=> Dihomomethionine + 2-Oxo acid (R08626, EC 2.6.1.-). Catalysed by branched-chain amino acid aminotransferase: AUW17_03310, AUW17_10495.
  2-(4'-Methylthio)butylmalic acid <=> 3-(4'-Methylthio)butylmalic acid (R08628, EC 4.2.1.170). Catalysed by 3-isopropylmalate/(R)-2-methylmalate dehydratase large subunit: AUW17_05640.
  2-(5'-Methylthio)pentylmalic acid <=> 3-(5'-Methylthio)pentylmalic acid (R08634, EC 4.2.1.170). Catalysed by 3-isopropylmalate/(R)-2-methylmalate dehydratase large subunit: AUW17_05640.
  2-(6'-Methylthio)hexylmalic acid <=> 3-(6'-Methylthio)hexylmalic acid (R08641, EC 4.2.1.170). Catalysed by 3-isopropylmalate/(R)-2-methylmalate dehydratase large subunit: AUW17_05640.
  2-(7'-Methylthio)heptylmalic acid <=> 3-(7'-Methylthio)heptylmalic acid (R08645, EC 4.2.1.170). Catalysed by 3-isopropylmalate/(R)-2-methylmalate dehydratase large subunit: AUW17_05640.

Modules complete in this genome
  Valine/isoleucine biosynthesis, pyruvate => valine / 2-oxobutanoate => isoleucine (M00019)
  Citrate cycle, first carbon oxidation, oxaloacetate => 2-oxoglutarate (M00010)
  Citrate cycle, second carbon oxidation, 2-oxoglutarate => oxaloacetate (M00011)
  Leucine biosynthesis, 2-oxoisovalerate => 2-oxoisocaproate (M00432)
  Pyruvate oxidation, pyruvate => acetyl-CoA (M00307)
